AGORA2 Helicobacter pylori Hp P 11b: Vitamin B2 metabolism
Organism: Helicobacter pylori Hp P 11b
11 reactions and 10 genes.
Reactions are grouped by the subsystem they have in other AGORA2 strains.

1. 3,4-Dihydroxy-2-butanone-4-phosphate synthase, EC 4.1.99.12
   D-ribulose 5-phosphate(2-) => 3,4-dihydroxy-2-butanone 4-phosphate + Formate + proton  (cytoplasm)
   Genes: 992106.3.993_6.peg

2. riboflavin synthase, EC 2.5.1.9
   4-(1-D-Ribitylamino)-5-aminouracil + 3,4-dihydroxy-2-butanone 4-phosphate => 6,7-Dimethyl-8-(1-D-ribityl)lumazine + 2 Water + hydrogenphosphate  (cytoplasm)
   Genes: 992106.3.87_8.peg

3. riboflavin synthase, EC 2.5.1.9
   2 6,7-Dimethyl-8-(1-D-ribityl)lumazine => 4-(1-D-Ribitylamino)-5-aminouracil + Riboflavin  (cytoplasm)
   Genes: 992106.3.68_10.peg

4. Riboflavin Kinase, EC 2.7.1.26
   ATP + Riboflavin => ADP + FMN + proton  (cytoplasm)
   Genes: 992106.3.468_17_19.peg

5. FMN Adenylyltransferase, EC 2.7.7.2
   ATP + FMN + proton => Flavin adenine dinucleotide oxidized + Diphosphate  (cytoplasm)
   Genes: 992106.3.468_17_19.peg

6. diaminohydroxyphosphoribosylaminopryrimidine deaminase (25drapp), EC 3.5.4.26
   2,5-Diamino-6-(ribosylamino)-4-(3H)-pyrimidinone 5-phosphate + Water + proton => 5-Amino-6-(5-phosphoribosylamino)uracil + Ammonium  (cytoplasm)
   Genes: 992106.3.1502_2_5.peg

7. 5-amino-6-(5-phosphoribosylamino)uracil reductase, EC 1.1.1.193
   5-Amino-6-(5-phosphoribosylamino)uracil + proton + Nicotinamide adenine dinucleotide phosphate - reduced => 5-Amino-6-(5-phosphoribitylamino)uracil + Nicotinamide adenine dinucleotide phosphate  (cytoplasm)
   Genes: 992106.3.1502_2_5.peg

8. Ferroxidase, EC 1.16.3.1
   4 Fe2+ + 4 proton + O2 => 4 Fe3+ + 2 Water  (cytoplasm)
   Genes: AYS50_RS01710

9. GTP cyclohydrolase II, EC 3.5.4.25
   GTP + 3 Water => 2,5-Diamino-6-hydroxy-4-(5-phosphoribosylamino)-pyrimidine + Formate + 2 proton + Diphosphate  (cytoplasm)
   Genes: 992106.3."990.peg or 992106.3.993_6".peg

10. diaminohydroxyphosphoribosylaminopyrimidine deaminase, EC 3.5.4.26
   2,5-Diamino-6-hydroxy-4-(5-phosphoribosylamino)-pyrimidine + Water + proton => 5-Amino-6-(5-phosphoribosylamino)uracil + Ammonium  (cytoplasm)
   Genes: AYS50_RS07265 and AYS50_RS07265

11. GTP diphosphokinase, EC 2.7.6.5
   ATP + GTP => AMP + Guanosine 3-diphosphate 5-triphosphate + proton  (cytoplasm)
   Genes: AYS50_RS04710

Genes: 992106.3.1502_2_5.peg, 992106.3.993_6.peg, AYS50_RS07265, AYS50_RS01710, 992106.3.468_17_19.peg, 992106.3."990.peg, 992106.3.993_6".peg, AYS50_RS04710, 992106.3.87_8.peg, 992106.3.68_10.peg